target_model_Cluster03_t1pks (kaist-sbml/gem): Benzoate Metabolism
Organism: an organism or community that the file does not name
5 reactions and 7 genes.

1. protocatechuate 3,4-dioxygenase (PCADYOX), EC 1.13.11.3
   3,4-Dihydroxybenzoate + O2 -> 2 H+ + cis,cis-Butadiene-1,2,4-tricarboxylate  (cytoplasm)
   Genes: SAP1_RS09040 and SAP1_RS09035

2. 3-carboxy-cis,cis-muconate cycloisomerase (MUCCY)
   H+ + cis,cis-Butadiene-1,2,4-tricarboxylate -> 4-Carboxymuconolactone  (cytoplasm)
   Genes: SAP1_RS09045

3. 4-carboxymuconolactone decarboxylase (4CMLCL)
   H+ + 4-Carboxymuconolactone -> CO2 + 5-Oxo-4,5-dihydrofuran-2-acetate  (cytoplasm)
   Genes: SAP1_RS09050 or SAP1_RS10405

4. 3-oxoadipate enol-lactone hydrolase (OXOAEL), EC 3.1.1.24
   5-Oxo-4,5-dihydrofuran-2-acetate + H2O -> 3-Oxoadipate + H+  (cytoplasm)
   Genes: SAP1_RS09050 or SAP1_RS10405

5. 3-oxoadipate CoA-transferase (3OADPCOAT), EC 2.8.3.6
   3-Oxoadipate + Succinyl-CoA -> 3-Oxoadipyl-CoA + Succinate  (cytoplasm)
   Genes: SAP1_RS09025 and SAP1_RS09020

Genes: SAP1_RS09025, SAP1_RS09020, SAP1_RS09050, SAP1_RS10405, SAP1_RS09045, SAP1_RS09040, SAP1_RS09035